Cardiolipin Biosynthesis CL(a-13:0/a-17:0/24:0/25:0) (SMP0366143)

Organism: Homo sapiens
Category: Metabolite Pathway / Metabolic

Reactions among these elements
1. Dihydroxyacetone phosphate + NADH => Glycerol 3-phosphate + NAD; catalyst: Glycerol-3-phosphate dehydrogenase [NAD(+)], cytoplasmic (GPD1)
2. Anteisotridecanoyl-CoA + Glycerol 3-phosphate => Coenzyme A + LysoPA(a-13:0/0:0); catalyst: Glycerol-3-phosphate acyltransferase (GPAM)
3. LysoPA(a-13:0/0:0) + Anteisoheptadecanoyl-CoA => PA(a-13:0/a-17:0) + Coenzyme A; catalyst: 1-Acyl-sn-glycerol-3-phosphate acyltransferase epsilon (AGPAT5)
4. Cytidine triphosphate + PA(a-13:0/a-17:0) => Pyrophosphate + CDP-DG(a-13:0/a-17:0); catalyst: Phosphatidate cytidylyltransferase 2 (CDS2)
5. CDP-DG(a-13:0/a-17:0) + Glycerol 3-phosphate => PGP(a-13:0/a-17:0) + Cytidine monophosphate; catalyst: CDP-diacylglycerol--glycerol-3-phosphate 3-phosphatidyltransferase, mitochondrial (PGS1)

Proteins
Glycerol-3-phosphate dehydrogenase [NAD(+)], cytoplasmic (GPD1, P21695); 1-Acyl-sn-glycerol-3-phosphate acyltransferase epsilon (AGPAT5, Q9NUQ2); Phosphatidate cytidylyltransferase 2 (CDS2, O95674); CDP-diacylglycerol--glycerol-3-phosphate 3-phosphatidyltransferase, mitochondrial (PGS1, Q32NB8); Phosphatidylglycerophosphatase and protein-tyrosine phosphatase 1 (PTPMT1, Q8WUK0); Cardiolipin synthase (CRLS1, Q9UJA2); Glycerol-3-phosphate acyltransferase

Genes in the diagram
GPAM

Metabolites
Anteisoheptadecanoyl-CoA; Anteisotridecanoyl-CoA; CDP-DG(a-13:0/a-17:0); Coenzyme A; Cytidine monophosphate; Cytidine triphosphate; Dihydroxyacetone phosphate; Glycerol 3-phosphate; Hydrogen Ion; LysoPA(a-13:0/0:0); NAD; NADH; PA(a-13:0/a-17:0); PG(16:0/16:0); PGP(a-13:0/a-17:0); Phosphate; Pyrophosphate; Water

Summary
Cardiolipin (CL) is an important component of the inner mitochondrial membrane where it constitutes about 20% of the total lipid composition. It is essential for the optimal function of numerous enzymes that are involved in mitochondrial energy metabolism (Wikipedia). Cardiolipin biosynthesis occurs mainly in the mitochondria, but there also exists an alternative synthesis route for CDP-diacylglycerol that takes place in the endoplasmic reticulum. This second route may supplement this pathway. All membrane-localized enzymes are coloured dark green in the image. First, dihydroxyacetone phosphate (or glycerone phosphate) from glycolysis is used by the cytosolic enzyme glycerol-3-phosphate dehydrogenase [NAD(+)] to synthesize sn-glycerol 3-phosphate. Second, the mitochondrial outer membrane enzyme glycerol-3-phosphate acyltransferase esterifies an acyl-group to the sn-1 position of sn-glycerol 3-phosphate to form 1-acyl-sn-glycerol 3-phosphate (lysophosphatidic acid or LPA). Third, the enzyme 1-acyl-sn-glycerol-3-phosphate acyltransferase converts LPA into phosphatidic acid (PA or 1,2-diacyl-sn-glycerol 3-phosphate) by esterifying an acyl-group to the sn-2 position of the glycerol backbone. PA is then transferred to the inner mitochondrial membrane to continue cardiolipin synthesis. Fourth, magnesium-dependent phosphatidate cytidylyltransferase catalyzes the conversion of PA into CDP-diacylglycerol. Fifth, CDP-diacylglycerol--glycerol-3-phosphate 3-phosphatidyltransferase synthesizes phosphatidylglycerophosphate (PGP). Sixth, phosphatidylglycerophosphatase and protein-tyrosine phosphatase dephosphorylates PGP to form phosphatidylglycerol (PG). Last, cardiolipin synthase catalyzes the synthesis of cardiolipin by transferring a phosphatidyl group from a second CDP-diacylglycerol to PG. It requires a divalent metal cation cofactor.

References
PMID 16678169, PMID 21173190, PMID 22409430, PMID 16460752, PMID 24549054, PMID 7772607, PMID 14702039, PMID 17974005